One subsystem of 1261063.4 (emmamglass/bacterialvaginosis_interactions), a genome-scale metabolic model of Gardnerella pickettii JCP8017B: 14 reactions and 9 genes.
The model file names no subsystems; reactions are grouped by the subsystem or pathway that their identifiers have in BiGG, VMH, KEGG or MetaCyc, so a group may be only a fragment of its pathway.
The model names genes by KEGG entries, such as lpil:LIP_0154. These are probably homologs, not this organism's own genes.

- 5-Formyltetrahydrofolate + ATP → ADP + Phosphate + 5-10-Methenyltetrahydrofolate in the cytosol. 5-Formyltetrahydrofolate Cyclo-Ligase (EC 6.3.3.2), encoded by lpil:LIP_0154.
- H+ + 10-Formyltetrahydrofolate ⇌ 5-10-Methenyltetrahydrofolate + H2O in the cytosol. Methenyltetrahydrofolate Cyclohydrolase (EC 3.5.4.9), encoded by gvg:HMPREF0421_20985.
- NADPH + 5-10-Methenyltetrahydrofolate ⇌ 5-10-Methylenetetrahydrofolate + NADP in the cytosol. Methylenetetrahydrofolate Dehydrogenase (Nadp+) (EC 1.5.1.5), encoded by gvg:HMPREF0421_20985.
- NADH + H+ + 5-10-Methylenetetrahydrofolate ⇌ NAD + 5-Methyltetrahydrofolate in the cytosol. 5-Methyltetrahydrofolate:Nad+ Oxidoreductase (EC 1.5.1.20), encoded by gvh:HMPREF9231_0818.
- NADPH + H+ + 5-10-Methylenetetrahydrofolate ⇌ NADP + 5-Methyltetrahydrofolate in the cytosol. 5,10-methylenetetrahydrofolate reductase (FADH)-(NADP) (EC 1.5.1.20), encoded by gvh:HMPREF9231_0818.
- 2 H+ + Tetrahydrofolate + N-Formyl-GAR ⇌ H2O + 5-10-Methenyltetrahydrofolate + GAR in the cytosol. N2-Formyl-N1-(5-phospho-D-ribosyl)glycinamide formyltransferase (EC 2.1.2.2), encoded by gvg:HMPREF0421_20872.
- Formate + Tetrahydrofolate + ATP ⇌ 10-Formyltetrahydrofolate + ADP + Phosphate in the cytosol. Formate--Tetrahydrofolate Ligase (EC 6.3.4.3), encoded by gvg:HMPREF0421_20275.
- L-Methionyl-tRNA + 10-Formyltetrahydrofolate ⇌ N-Formylmethionyl-tRNA + H+ + Tetrahydrofolate in the cytosol. 10-Formyltetrahydrofolate:L-methionyl-tRNA N-formyltransferase (EC 2.1.2.9), encoded by tmr:Tmar_0918 or exm:U719_10860 or gvg:HMPREF0421_20794.
- Folate + 2 NADPH + 2 H+ ⇌ 2 NADP + Tetrahydrofolate in the cytosol. 5,6,7,8-Tetrahydrofolate:Nadp+ Oxidoreductase (EC 1.5.1.3), encoded by gvg:HMPREF0421_20548.
- NADP + Tetrahydrofolate ⇌ NADPH + H+ + Dihydrofolate in the cytosol. 5,6,7,8-tetrahydrofolate:NADP+ oxidoreductase (EC 1.5.1.3), encoded by gvg:HMPREF0421_20548.
- Dihydrofolate + NAD ⇌ NADH + H+ + Folate in the cytosol. Dihydrofolate:NAD+ oxidoreductase (EC 1.5.1.3), encoded by gvg:HMPREF0421_20548.
- 2 NAD + Tetrahydrofolate ⇌ 2 NADH + 2 H+ + Folate in the cytosol. 5,6,7,8-Tetrahydrofolate:NAD+ oxidoreductase (EC 1.5.1.3), encoded by gvg:HMPREF0421_20548.
- NADP + Dihydrofolate ⇌ NADPH + H+ + Folate in the cytosol. Dihydrofolate:NADP+ oxidoreductase (EC 1.5.1.3), encoded by gvg:HMPREF0421_20548.
- NADH + H+ + Dihydrofolate ⇌ NAD + Tetrahydrofolate in the cytosol. 5,6,7,8-Tetrahydrofolate:NAD+ oxidoreductase (EC 1.5.1.3), encoded by gvg:HMPREF0421_20548.

Genes: gvg:HMPREF0421_20275, gvg:HMPREF0421_20985, tmr:Tmar_0918, exm:U719_10860, gvg:HMPREF0421_20794, gvh:HMPREF9231_0818, lpil:LIP_0154, gvg:HMPREF0421_20548, gvg:HMPREF0421_20872

Subsystem: One carbon pool by folate